One subsystem of Lactobacillus helveticus strain MB2-1 (Tjmoutinho/Lactobacillus), a genome-scale metabolic model of Lactobacillus helveticus: 38 reactions and 39 genes.
The model file names no subsystems; reactions are grouped by the subsystem or pathway that their identifiers have in BiGG, VMH, KEGG or MetaCyc, so a group may be only a fragment of its pathway.

reaction | equation | compartment | EC | gene rule | PMID
ATP:CMP phosphotransferase | ATP + CMP + H+ <=> ADP + CDP | cytosol | 2.7.4.14, 2.7.4.25 | 1587_._23_._peg_._1197 | -
2'-Deoxycytidine diphosphate:oxidized-thioredoxin 2'-oxidoreductase | CDP + trdrd => H2O + dCDP + trdox | cytosol | 1.17.4.1 | 1587_._23_._peg_._2269 and 1587_._23_._peg_._2270 and 1587_._23_._peg_._2271 | -
ATP:dCMP phosphotransferase | ATP + H+ + dCMP <=> ADP + dCDP | cytosol | 2.7.4.14, 2.7.4.25 | 1587_._23_._peg_._1197 | -
NADPH:oxidized-thioredoxin oxidoreductase | NADPH + H+ + trdox <=> NADP + trdrd | cytosol | 1.6.4.5, 1.8.1.9 | 1587_._23_._peg_._2061 or 1587_._23_._peg_._482 | -
2'-Deoxyuridine 5'-triphosphate:oxydized-thioredoxin 2'-oxidoreductase | CTP + trdrd => H2O + dCTP + trdox | cytosol | 1.17.4.2 | 1587_._23_._peg_._185 | -
2'-Deoxyuridine 5'-triphosphate:oxydized-thioredoxin 2'-oxidoreductase | UTP + trdrd => H2O + dUTP + trdox | cytosol | 1.17.4.2 | 1587_._23_._peg_._185 | -
dUTP nucleotidohydrolase | H2O + dUTP => PPi + 2 H+ + dUMP | cytosol | 3.6.1.19, 3.6.1.23 | 1587_._23_._peg_._358 | -
ATP:deoxyuridine 5'-phosphotransferase | ATP + Deoxyuridine <=> ADP + H+ + dUMP | cytosol | 2.7.1.21 | 1587_._23_._peg_._845 | -
ATP:dUMP phosphotransferase | ATP + H+ + dUMP <=> ADP + dUDP | cytosol | 2.7.4.4, 2.7.4.9 | 1587_._23_._peg_._1723 | -
2'-Deoxyuridine 5'-monophosphate phosphohydrolase | H2O + dUMP => Phosphate + Deoxyuridine | cytosol | 3.1.3.5 | 1587_._23_._peg_._1320 or 1587_._23_._peg_._1844 | -
deoxyuridine:orthophosphate 2-deoxy-D-ribosyltransferase | Phosphate + Deoxyuridine <=> Uracil + deoxyribose-1-phosphate | cytosol | 2.4.2.1, 2.4.2.23, 2.4.2.3 | 1587_._23_._peg_._2308 or 1587_._23_._peg_._2309 | -
uracil hydro-lyase (adding D-ribose 5-phosphate;pseudouridine-5'-phosphate-forming) | Uracil + ribose-5-phosphate => H2O + Pseudouridine 5'-phosphate | cytosol | 3.2.-.-, 4.2.1.70 | 1587_._23_._peg_._1194 and 1587_._23_._peg_._1412 and 1587_._23_._peg_._882 | -
UMP:diphosphate phospho-alpha-D-ribosyltransferase | Uracil + PRPP => PPi + H+ + UMP | cytosol | 2.4.2.9 | (1587_._23_._peg_._1763 or 1587_._23_._peg_._614) and 1587_._23_._peg_._849 | -
Uridine 5'-monophosphate phosphohydrolase | H2O + UMP => Phosphate + Uridine | cytosol | 3.1.3.5 | 1587_._23_._peg_._1320 or 1587_._23_._peg_._1844 | -
Uridine:phosphate alpha-D-ribosyltransferase | Phosphate + Uridine <=> Uracil + Ribose 1-phosphate | cytosol | 2.4.2.2, 2.4.2.3 | (1587_._23_._peg_._2308 or 1587_._23_._peg_._2309) or 1587_._23_._peg_._1263 | -
Cytidine:orthophosphate alpha-D-ribosyltransferase | Phosphate + Cytidine <=> Cytosine + Ribose 1-phosphate | cytosol | 2.4.2.2 | 1587_._23_._peg_._2308 or 1587_._23_._peg_._2309 | -
ATP:UMP phosphotransferase | ATP + H+ + UMP <=> ADP + UDP | cytosol | 2.7.4.14, 2.7.4.22, 2.7.4.4 | 1587_._23_._peg_._327 or 1587_._23_._peg_._1723 | -
5,10-Methylenetetrahydrofolate:dUMP C-methyltransferase | 5-10-Methylenetetrahydrofolate + dUMP => dTMP + Dihydrofolate | cytosol | 2.1.1.45 | 1587_._23_._peg_._1090 | -
Thymidylate 5'-phosphohydrolase | H2O + dTMP => Phosphate + Thymidine | cytosol | 3.1.3.35, 3.1.3.5 | 1587_._23_._peg_._1320 or 1587_._23_._peg_._1844 | -
ATP:thymidine 5'-phosphotransferase | ATP + Thymidine <=> ADP + H+ + dTMP | cytosol | 2.7.1.21 | 1587_._23_._peg_._845 | -
ATP:dTMP phosphotransferase | ATP + H+ + dTMP <=> ADP + dTDP | cytosol | 2.7.4.12, 2.7.4.13, 2.7.4.9 | 1587_._23_._peg_._395 | -
2'-Deoxyuridine 5'-diphosphate:oxidized-thioredoxin 2'-oxidoreductase | UDP + trdrd => H2O + dUDP + trdox | cytosol | 1.17.4.1 | 1587_._23_._peg_._2269 and 1587_._23_._peg_._2270 and 1587_._23_._peg_._2271 | -
2'-Deoxycytidine 5'-monophosphate phosphohydrolase | H2O + dCMP => Phosphate + Deoxycytidine | cytosol | 3.1.3.-, 3.1.3.5 | 1587_._23_._peg_._1320 or 1587_._23_._peg_._1844 | -
Deoxycytidine aminohydrolase | H2O + H+ + Deoxycytidine => NH3 + Deoxyuridine | cytosol | 3.5.4.14, 3.5.4.5 | 1587_._23_._peg_._1731 or 1587_._23_._peg_._1734 | -
dCMP aminohydrolase | H2O + H+ + dCMP => NH3 + dUMP | cytosol | 3.5.4.12 | 1587_._23_._peg_._227 | -
Orotidine-5'-phosphate:diphosphate phospho-alpha-D-ribosyl-transferase | PRPP + Orotate => PPi + H+ + Orotidylic acid | cytosol | 2.4.2.10 | 1587_._23_._peg_._1766 or 1587_._23_._peg_._1857 | -
orotidine-5'-phosphate carboxy-lyase (UMP-forming) | H+ + Orotidylic acid => CO2 + UMP | cytosol | 4.1.1.23 | 1587_._23_._peg_._1765 | -
(S)-Dihydroorotate amidohydrolase | H2O + S-Dihydroorotate <=> H+ + N-Carbamoyl-L-aspartate | cytosol | 3.5.2.3 | 1587_._23_._peg_._1761 | -
2',3'-Cyclic CMP 3'-nucleotidohydrolase | H2O + 2',3'-Cyclic CMP => H+ + 3'-CMP | cytosol | 3.1.4.16 | 1587_._23_._peg_._1184 | -
Cytidine-5'-monophosphate phosphohydrolase | H2O + CMP => Phosphate + Cytidine | cytosol | 3.1.3.5, 3.1.3.91 | 1587_._23_._peg_._1320 or 1587_._23_._peg_._1844 | -
ITP:cytidine 5'-phosphotransferase | ITP + Cytidine <=> CMP + H+ + IDP | cytosol | 2.7.1.48 | 1587_._23_._peg_._1197 | -
Cytidine aminohydrolase | H2O + H+ + Cytidine => NH3 + Uridine | cytosol | 3.5.4.5 | 1587_._23_._peg_._1731 or 1587_._23_._peg_._1734 | -
2',3'-Cyclic UMP 3'-nucleotidohydrolase | H2O + 2',3'-Cyclic UMP => H+ + 3'-UMP | cytosol | 3.1.4.16 | 1587_._23_._peg_._1184 | -
UTP:L-glutamine amido-ligase (ADP-forming) | H2O + ATP + L-Glutamine + UTP => ADP + Phosphate + L-Glutamate + CTP + 2 H+ | cytosol | 6.3.4.2 | 1587_._23_._peg_._250 | -
UTP:ammonia ligase(ADP-forming) | ATP + NH3 + UTP <=> ADP + Phosphate + CTP + 2 H+ | cytosol | 6.3.4.2 | 1587_._23_._peg_._250 | -
hydrogen-carbonate:L-glutamine amido-ligase (ADP-forming, carbamate-phosphorylating) | H2O + 2 ATP + L-Glutamine + H2CO3 => 2 ADP + Phosphate + L-Glutamate + 2 H+ + Carbamoylphosphate | cytosol | 6.3.5.5 | (1587_._23_._peg_._1410 or 1587_._23_._peg_._1759 or 1587_._23_._peg_._2045) and (1587_._23_._peg_._1411 or 1587_._23_._peg_._1760) | -
Carbamoyl-phosphate:L-aspartate carbamoyltransferase | L-Aspartate + Carbamoylphosphate => Phosphate + H+ + N-Carbamoyl-L-aspartate | cytosol | 2.1.3.2 | 1587_._23_._peg_._1762 | -
GTP:cytidine 5'-phosphotransferase | GDP + CMP + H+ => GTP + Cytidine | cytosol | 2.7.1.-, 2.7.1.48 | - | -

Subsystem: Pyrimidine metabolism